Phenylalanine metabolism in Dermacoccus nishinomiyaensis
Subsystem of Dermacoccus_nishinomiyaensis (opencobra/cobratoolbox), a genome-scale metabolic model of Dermacoccus nishinomiyaensis. It holds 11 reactions and 12 genes.

1. 3-deoxy-D-arabino-heptulosonate 7-phosphate synthetase (DDPA), EC 2.5.1.54
   Water + Phosphoenolpyruvate + D-Erythrose 4-phosphate -> hydrogenphosphate + 2-Dehydro-3-deoxy-D-arabino-heptonate 7-phosphate  (cytosol)
   Genes: unknown genes and g.244937.CDS.1683

2. 3-dehydroquinate synthase (DHQS), EC 4.2.3.4
   2-Dehydro-3-deoxy-D-arabino-heptonate 7-phosphate -> hydrogenphosphate + 3-Dehydroquinate  (cytosol)
   Genes: g.244937.CDS.1679

3. 3-dehydroquinate dehydratase, irreversible (DHQTi), EC 4.2.1.10
   3-Dehydroquinate -> Water + 3-Dehydroshikimate  (cytosol)
   Genes: g.244937.CDS.886

4. shikimate dehydrogenase (SHK3Dr), EC 1.1.1.25, 1.1.1.282
   proton + Nicotinamide adenine dinucleotide phosphate - reduced + 3-Dehydroshikimate <-> Nicotinamide adenine dinucleotide phosphate + Shikimate  (cytosol)
   Genes: g.244937.CDS.1304 or g.244937.CDS.1790

5. shikimate kinase (SHKK), EC 2.7.1.71
   ATP + Shikimate -> proton + ADP + Shikimate 5-phosphate  (cytosol)
   Genes: g.244937.CDS.1261

6. 3-phosphoshikimate 1-carboxyvinyltransferase (PSCVT), EC 2.5.1.19
   Phosphoenolpyruvate + Shikimate 5-phosphate <-> hydrogenphosphate + 5-O-(1-Carboxyvinyl)-3-phosphoshikimate  (cytosol)
   Genes: g.244937.CDS.246

7. chorismate synthase (CHORS), EC 4.2.3.5
   5-O-(1-Carboxyvinyl)-3-phosphoshikimate -> hydrogenphosphate + chorismate  (cytosol)
   Genes: g.244937.CDS.1309

8. L-arogenate:2-oxoglutarate aminotransferase (LARGNAT)
   Oxaloacetate + L-Arogenate <-> L-aspartate(1-) + Prephenate  (cytosol)
   Genes: g.244937.CDS.864

9. prephenate dehydratase (PPNDH), EC 4.2.1.51, 4.2.1.91
   proton + Prephenate -> Water + carbon dioxide + keto-phenylpyruvate  (cytosol)
   Genes: g.244937.CDS.444

10. phenylalanine transaminase (PHETA1), EC 2.6.1.1, 2.6.1.5, 2.6.1.57
   2-Oxoglutarate + L-phenylalanine <-> L-glutamate(1-) + keto-phenylpyruvate  (cytosol)
   Genes: g.244937.CDS.864 or (unknown gene and g.244937.CDS.1446)

11. L-Phenylalanine carboxy-lyase (PHYCBOXL), EC 4.1.1.28, 4.1.1.53
   proton + L-phenylalanine -> carbon dioxide + 2-phenylethanaminium  (cytosol)
   Genes: g.244937.CDS.660